Pyrimidine metabolism in an organism or community that the file does not name
Subsystem of The Consensus Genome-Scale Metabolic Model of Yeast (SysBioChalmers/MESBcourse), a genome-scale metabolic model of an organism or community that the file does not name. It holds 57 reactions and 37 genes.

reaction | equation | compartment | EC | gene rule | PMID
ATPase, cytosolic | ATP [cytoplasm] + H2O [cytoplasm] => ADP [cytoplasm] + H+ [extracellular] + phosphate [cytoplasm] | several | 3.6.1.5, 3.6.3.6 | (COBRAProtein113 and COBRAProtein237 and COBRAProtein304) or (COBRAProtein113 and COBRAProtein237 and COBRAProtein844) or COBRAProtein254 | 10409709
carbamoyl-phosphate synthase (glutamine-hydrolysing) | 2 ATP + bicarbonate + H2O + L-glutamine => 2 ADP + carbamoyl phosphate + 2 H+ + L-glutamate + phosphate | cytoplasm | 2.1.3.2, 6.3.5.5 | COBRAProtein474 and COBRAProtein505 and COBRAProtein827 | -
aspartate carbamoyltransferase | carbamoyl phosphate + L-aspartate => H+ + N-carbamoyl-L-aspartate + phosphate | cytoplasm | 2.1.3.2, 6.3.5.5 | COBRAProtein474 | -
dihydroorotase | (S)-dihydroorotate + H2O <=> H+ + N-carbamoyl-L-aspartate | cytoplasm | 3.5.2.3 | COBRAProtein644 | 2897615
cytidine deaminase | cytidine + H+ + H2O => ammonium + uridine | cytoplasm | 3.5.4.5 | COBRAProtein619 | -
uridine kinase (ATP:uridine) | ATP + uridine => ADP + H+ + UMP | cytoplasm | 2.7.1.48 | COBRAProtein925 or COBRAProtein750 | -
UMP kinase | ATP + UMP => ADP + UDP | cytoplasm | 2.7.4.14 | COBRAProtein524 | -
uridine kinase (GTP:uridine) | GTP + uridine => GDP + H+ + UMP | cytoplasm | 2.7.1.48 | COBRAProtein925 or COBRAProtein750 | -
uridine hydrolase | H2O + uridine => D-ribose + uracil | cytoplasm | 3.2.2.3 | COBRAProtein217 | 23670538
uracil phosphoribosyltransferase | PRPP + uracil => diphosphate + UMP | cytoplasm | 2.4.2.9 | COBRAProtein419 | -
cytidine kinase (GTP) | cytidine + GTP => CMP + GDP + H+ | cytoplasm | 2.7.1.48 | COBRAProtein750 | -
cytosine deaminase | cytosine + H+ + H2O => ammonium + uracil | cytoplasm | 3.5.4.1 | COBRAProtein892 | -
dCMP deaminase | dCMP + H+ + H2O <=> ammonium + dUMP | cytoplasm | 3.5.4.12 | COBRAProtein421 | -
thymidylate synthase | 5,10-methylenetetrahydrofolate + dUMP => dihydrofolic acid + dTMP | cytoplasm | 2.1.1.45 | COBRAProtein792 | -
dTMP kinase | ATP + dTMP => ADP + dTDP | cytoplasm | 2.7.4.9 | COBRAProtein498 | -
nucleoside diphosphate kinase | ATP + dTDP => ADP + dTTP | cytoplasm | 2.7.4.6 | COBRAProtein530 | -
uridylate kinase (dUMP) | ATP + dUMP => ADP + dUDP | cytoplasm | 2.7.4.14 | COBRAProtein524 | -
nucleoside diphosphate kinase | ATP + dUDP <=> ADP + dUTP | cytoplasm | 2.7.4.6 | COBRAProtein530 | -
dUTP diphosphatase | dUTP + H2O => diphosphate + dUMP + H+ | cytoplasm | 3.6.1.23 | COBRAProtein931 or COBRAProtein87 | -
deoxycytidine deaminase | deoxycytidine + H+ + H2O => 2'-deoxyuridine + ammonium | cytoplasm | 3.5.4.5 | COBRAProtein619 | -
dihydoorotic acid dehydrogenase | (S)-dihydroorotate + fumarate => orotate + succinate | cytoplasm | 1.3.98.1 | COBRAProtein555 | 1409592
orotate phosphoribosyltransferase | diphosphate + orotidine 5'-(dihydrogen phosphate) <=> orotate + PRPP | cytoplasm | 2.4.2.10 | COBRAProtein662 or COBRAProtein703 | -
L-allo-threonine dehydrogenase | L-allothreonine + NADP(+) <=> H+ + L-2-amino-3-oxobutanoate + NADPH | cytoplasm | 1.1.1.381 | COBRAProtein696 | 12535615
L-serine dehydrogenase | L-serine + NADP(+) => H+ + L-alpha-formylglycine + NADPH | cytoplasm | 1.1.1.381 | COBRAProtein696 | 12535615
nucleoside diphosphatase | ADP + H2O => AMP + H+ + phosphate | cytoplasm | 3.6.1.5 | COBRAProtein254 | 10409709
nucleoside diphosphatase | GDP + H2O => GMP + H+ + phosphate | cytoplasm | 3.6.1.5 | COBRAProtein254 | 10409709
nucleoside diphosphatase | H2O + UDP => H+ + phosphate + UMP | cytoplasm | 3.6.1.5 | COBRAProtein254 | 10409709
nucleoside diphosphate kinase | ATP + GDP => ADP + GTP | cytoplasm | 2.7.4.6 | COBRAProtein530 | -
nucleoside diphosphate kinase | ATP + dIDP <=> ADP + dITP | cytoplasm | 2.7.4.6 | COBRAProtein530 | -
nucleoside triphosphatase | GTP + H2O => GDP + H+ + phosphate | cytoplasm | 3.6.1.5 | COBRAProtein958 or COBRAProtein959 or COBRAProtein254 | 10409709
nucleoside-diphosphate kinase (ATP:UDP) | ATP + UDP => ADP + UTP | cytoplasm | 2.7.4.6 | COBRAProtein530 | -
CTP synthase (glutamine) | ATP + H2O + L-glutamine + UTP => ADP + CTP + 2 H+ + L-glutamate + phosphate | cytoplasm | 6.3.4.2 | COBRAProtein24 or COBRAProtein503 | -
nucleoside triphosphatase | CTP + H2O => CDP + H+ + phosphate | cytoplasm | 3.6.1.5 | COBRAProtein254 | -
nucleoside diphosphatase | CDP + H2O => CMP + H+ + phosphate | cytoplasm | 3.6.1.5 | COBRAProtein254 | -
nucleoside diphosphate kinase | ATP + CDP => ADP + CTP | cytoplasm | 2.7.4.6 | COBRAProtein530 | -
ribonucleotide reductase | CDP + TRX1 => dCDP + H2O + TRX1 disulphide | cytoplasm | 1.17.4.1 | COBRAProtein273 or COBRAProtein359 or COBRAProtein436 or COBRAProtein461 | -
nucleoside diphosphate kinase | ATP + dCDP => ADP + dCTP | cytoplasm | 2.7.4.6 | COBRAProtein530 | -
dCTP deaminase | dCTP + H+ + H2O => ammonium + dUTP | cytoplasm | 3.5.4.12 | COBRAProtein421 | -
CTP synthase (NH3) | ammonium + ATP + UTP => ADP + CTP + 2 H+ + phosphate | cytoplasm | 6.3.4.2 | COBRAProtein24 or COBRAProtein503 | -
nucleoside triphosphatase | H2O + UTP => H+ + phosphate + UDP | cytoplasm | 3.6.1.5 | COBRAProtein254 | 10409709
orotidine-5'-phosphate decarboxylase | H+ + orotidine 5'-(dihydrogen phosphate) => carbon dioxide + UMP | cytoplasm | 4.1.1.23 | COBRAProtein238 | -
purine-nucleoside phosphorylase | nicotinamide ribose + phosphate => alpha-D-ribose 1-phosphate(2-) + H+ + nicotinamide | cytoplasm | 2.4.2.1, 2.4.2.28, 3.2.2.3 | COBRAProtein217 and COBRAProtein584 and COBRAProtein615 | 17482543
guanosine phosphorylase | guanosine + phosphate <=> alpha-D-ribose 1-phosphate(2-) + guanine | cytoplasm | 2.4.2.1 | COBRAProtein615 | 23670538
inosine phosphorylase | inosine + phosphate <=> alpha-D-ribose 1-phosphate(2-) + hypoxanthine | cytoplasm | 2.4.2.1 | COBRAProtein615 | 23670538
guanosine phosphorylase | guanosine + phosphate <=> alpha-D-ribose 1-phosphate(2-) + guanine | mitochondrion | 2.4.2.1 | COBRAProtein615 | 23670538
ribonucleotide reductase | ADP + TRX1 => dADP + H2O + TRX1 disulphide | cytoplasm | 1.17.4.1 | COBRAProtein273 or COBRAProtein359 or COBRAProtein436 or COBRAProtein461 | -
nucleoside diphosphate kinase | ATP + dADP => ADP + dATP | cytoplasm | 2.7.4.6 | COBRAProtein530 | -
ribonucleotide reductase | ADP + TRX1 => dADP + H2O + TRX1 disulphide | nucleus | 1.17.4.1 | COBRAProtein273 or COBRAProtein359 or COBRAProtein436 or COBRAProtein461 | -
ribonucleotide reductase | CDP + TRX1 => dCDP + H2O + TRX1 disulphide | nucleus | 1.17.4.1 | COBRAProtein273 or COBRAProtein359 or COBRAProtein436 or COBRAProtein461 | -
ribonucleotide reductase | GDP + TRX1 => dGDP + H2O + TRX1 disulphide | cytoplasm | 1.17.4.1 | COBRAProtein273 or COBRAProtein359 or COBRAProtein436 or COBRAProtein461 | -
nucleoside diphosphate kinase | ATP + dGDP => ADP + dGTP | cytoplasm | 2.7.4.6 | COBRAProtein530 | -
ribonucleotide reductase | GDP + TRX1 => dGDP + H2O + TRX1 disulphide | nucleus | 1.17.4.1 | COBRAProtein273 or COBRAProtein359 or COBRAProtein436 or COBRAProtein461 | -
UMP kinase | ATP + UMP => ADP + UDP | nucleus | 2.7.4.14 | COBRAProtein524 | -
uridylate kinase (dUMP) | ATP + dUMP => ADP + dUDP | nucleus | 2.7.4.14 | COBRAProtein524 | -
nucleoside diphosphatase | H2O + IDP => H+ + IMP + phosphate | cytoplasm | 3.6.1.5 | COBRAProtein254 | -
nucleoside diphosphate kinase | ATP + IDP => ADP + ITP | cytoplasm | 2.7.4.6 | COBRAProtein530 | -
nucleoside triphosphatase | H2O + ITP => H+ + IDP + phosphate | cytoplasm | 3.6.1.5 | COBRAProtein254 | -